A KEGG organism pathway
Organism: Staphylococcus aureus MS4 (Prokaryotes > Bacteria > Bacilli > Staphylococcus)
Derived from the reference map by orthology, which does not show that the pathway is active here.

Reaction sequence 1 (genes listed for only part of it)
Step 1: Triacylglycerol => 1,2-Diacyl-sn-glycerol. Triacylglycerol + H2O <=> 1,2-Diacyl-sn-glycerol + Fatty acid (R02250, EC 3.1.1.3). Catalysed by triacylglycerol lipase: NI36_01510, NI36_13450.
Step 2: 1,2-Diacyl-sn-glycerol => 1-Acylglycerol. 1,2-Diacyl-sn-glycerol + H2O <=> 1-Acylglycerol + Fatty acid (R02687, EC 3.1.1.3). Catalysed by triacylglycerol lipase: NI36_01510, NI36_13450.
Step 3: 1-Acylglycerol => Glycerol. Reaction R01351. No gene is listed for this step.

Further reactions
  1-Acyl-sn-glycerol 3-phosphate => Phosphatidate. Phosphatidate + CoA <=> 1-Acyl-sn-glycerol 3-phosphate + Acyl-CoA (R02241, EC 2.3.1.51). Catalysed by 1-acyl-sn-glycerol-3-phosphate acyltransferase: NI36_09250.
  Glycerol => sn-Glycerol 3-phosphate. ATP + Glycerol <=> ADP + sn-Glycerol 3-phosphate (R00847, EC 2.7.1.30). Catalysed by glycerol kinase: glpK (NI36_06345).
  Acyl phosphate + sn-Glycerol 3-phosphate => 1-Acyl-sn-glycerol 3-phosphate. Acyl phosphate + sn-Glycerol 3-phosphate <=> 1-Acyl-sn-glycerol 3-phosphate + Orthophosphate (R12241, EC 2.3.1.275). Catalysed by acyl phosphate:glycerol-3-phosphate acyltransferase: NI36_06670.
  1,2-Diacyl-sn-glycerol => 3-D-Glucosyl-1,2-diacylglycerol. UDP-glucose + 1,2-Diacyl-sn-glycerol <=> UDP + 3-D-Glucosyl-1,2-diacylglycerol (R02689, EC 2.4.1.315). Catalysed by processive 1,2-diacylglycerol beta-glucosyltransferase: NI36_04840.
  3-D-Glucosyl-1,2-diacylglycerol => Diglucosyldiacylglycerol. 3-D-Glucosyl-1,2-diacylglycerol + UDP-glucose <=> Diglucosyldiacylglycerol + UDP (R04377, EC 2.4.1.315). Catalysed by processive 1,2-diacylglycerol beta-glucosyltransferase: NI36_04840.
  Diglucosyldiacylglycerol => Glycerophosphoglycoglycerolipid. Phosphatidylglycerol + Diglucosyldiacylglycerol <=> 1,2-Diacyl-sn-glycerol + Glycerophosphoglycoglycerolipid (R05081, EC 2.7.8.20). Catalysed by lipoteichoic acid synthase: NI36_03620.
  alpha-Kojibiosyldiacylglycerol => Glycerophosphoglycoglycerolipid. Phosphatidylglycerol + alpha-Kojibiosyldiacylglycerol <=> 1,2-Diacyl-sn-glycerol + Glycerophosphoglycoglycerolipid (R10849, EC 2.7.8.20). Catalysed by lipoteichoic acid synthase: NI36_03620.
  Glycerone => Glycerone phosphate. Phosphoenolpyruvate + Glycerone <=> Pyruvate + Glycerone phosphate (R01012, EC 2.7.1.121). Catalysed by phosphoenolpyruvate---glycerone phosphotransferase subunit DhaK: NI36_03255; phosphoenolpyruvate---glycerone phosphotransferase subunit DhaL: NI36_03260; phosphoenolpyruvate---glycerone phosphotransferase subunit DhaM: NI36_03265.
  D-Glyceraldehyde <=> D-Glycerate. D-Glyceraldehyde + NAD+ + H2O <=> D-Glycerate + NADH + H+ (R01752, EC 1.2.1.3). Catalysed by aldehyde dehydrogenase (NAD+): NI36_00770, NI36_10415.
  D-Glycerate => 2-Phospho-D-glycerate. D-Glycerate + ATP <=> 2-Phospho-D-glycerate + ADP (R08572, EC 2.7.1.165). Catalysed by glycerate 2-kinase: NI36_03750, NI36_12080.
  Acyl-[acyl-carrier protein] => Acyl phosphate. Acyl-[acyl-carrier protein] + Orthophosphate <=> Acyl phosphate + Acyl-carrier protein (R12240, EC 2.3.1.274). Catalysed by phosphate acyltransferase: NI36_05975.

This pathway is Glycerolipid metabolism - Staphylococcus aureus MS4.
KEGG pathway sams00561
Class: Metabolism > Lipid metabolism
